Leaf41 (apachecolab/GEM-Generation-Pipeline): Benzoate degradation
Organism: an organism or community that the file does not name
5 reactions and 1 gene.

reaction | equation | compartment | EC | gene rule | PMID
3OXCOAT: 3-oxoadipyl-CoA thiolase | Coenzyme A + 3-Oxoadipyl-CoA → Acetyl-CoA + Succinyl-CoA | cytosol | 2.3.1.16, 2.3.1.174 | - | -
PCADYOX: Protocatechuate 3 4 dioxygenase | 3,4-Dihydroxybenzoate + O_2 → Cis,cis-Butadiene-1,2,4-tricarboxylate + 2 H+ | cytosol | 1.13.11.3 | - | -
MUCCY_kt: 3 carboxy cis cis muconate cycloisomerase | Cis,cis-Butadiene-1,2,4-tricarboxylate + H+ → 4-Carboxymuconolactone | cytosol | 5.5.1.2 | - | -
CMLDC: 4 carboxymuconolactone decarboxylase | 4-Carboxymuconolactone + H+ → 5-Oxo-4,5-dihydrofuran-2-acetate + CO_2 | cytosol | 4.1.1.44 | WP_056851468.1 | -
OXOAEL: 3-oxoadipate enol-lactone hydrolase | 5-Oxo-4,5-dihydrofuran-2-acetate + H_2O → 3-Oxoadipate + H+ | cytosol | 3.1.1.24 | - | -